One subsystem of filtered-Reactions.tbl (DriesClose/Validation-PaRMMoSaHN), a genome-scale metabolic model of an organism or community that the file does not name: 15 reactions and 3 genes.

1. Pyruvate:carbon-dioxide ligase (ADP-forming), EC 6.4.1.1
   Pyruvate + ATP + H2CO3 => Phosphate + H+ + ADP + Oxaloacetate  (cytosol)
   Genes: EABAIN_03340

2. citrate hydroxymutase, EC 4.2.1.3, 4.2.1.4
   Citrate <=> Isocitrate  (cytosol)
   Genes: EABAIN_03350

3. Isocitrate:NADP+ oxidoreductase (decarboxylating), EC 1.1.1.42
   NADP + Isocitrate => CO2 + 2-Oxoglutarate + NADPH  (cytosol)
   Genes: EABAIN_03355

4. Isocitrate:NADP+ oxidoreductase (decarboxylating), EC 1.1.1.42
   NADP + Isocitrate <=> H+ + NADPH + Oxalosuccinate  (cytosol)
   Genes: EABAIN_03355

5. oxalosuccinate carboxy-lyase (2-oxoglutarate-forming), EC 1.1.1.42
   H+ + Oxalosuccinate => CO2 + 2-Oxoglutarate  (cytosol)
   Genes: EABAIN_03355

6. Isocitrate:NADP+ oxidoreductase, EC 1.1.1.42
   NADP + D-threo-Isocitric acid <=> H+ + NADPH + Oxalosuccinate  (cytosol)
   Genes: EABAIN_03355

7. Isocitrate:NADP+ oxidoreductase, EC 1.1.1.42
   NADP + D-erythro-Isocitric acid <=> H+ + NADPH + Oxalosuccinate  (cytosol)
   Genes: EABAIN_03355

8. isocitrate hydro-lyase (cis-aconitate-forming), EC 4.2.1.3, 4.2.1.4
   Isocitrate <=> H2O + cis-Aconitate  (cytosol)
   Genes: EABAIN_03350

9. citrate hydro-lyase (cis-aconitate-forming), EC 4.2.1.3, 4.2.1.4
   Citrate <=> H2O + cis-Aconitate  (cytosol)
   Genes: EABAIN_03350

10. isocitrate hydro-lyase (cis-aconitate-forming), EC 4.2.1.3, 4.2.1.4
   D-threo-Isocitric acid <=> H2O + cis-Aconitate  (cytosol)
   Genes: EABAIN_03350

11. isocitrate hydro-lyase (cis-aconitate-forming), EC 4.2.1.3, 4.2.1.4
   D-erythro-Isocitric acid <=> H2O + cis-Aconitate  (cytosol)
   Genes: EABAIN_03350

12. citrate hydroxymutase, EC 4.2.1.3, 4.2.1.4
   Citrate <=> D-threo-Isocitric acid  (cytosol)
   Genes: EABAIN_03350

13. Isocitrate:NADP+ oxidoreductase (decarboxylating), EC 1.1.1.42
   NADP + D-threo-Isocitric acid => CO2 + 2-Oxoglutarate + NADPH  (cytosol)
   Genes: EABAIN_03355

14. citrate hydroxymutase, EC 4.2.1.3, 4.2.1.4
   Citrate <=> D-erythro-Isocitric acid  (cytosol)
   Genes: EABAIN_03350

15. Isocitrate:NADP+ oxidoreductase (decarboxylating), EC 1.1.1.42
   NADP + D-erythro-Isocitric acid => CO2 + 2-Oxoglutarate + NADPH  (cytosol)
   Genes: EABAIN_03355

Subsystem: reductive TCA cycle I